Pathway: RNA degradation - Clostridium tetani E88
KEGG pathway ctc03018
Organism: Clostridium tetani E88 (Prokaryotes > Bacteria > Clostridia > Clostridium)
The steps and any description are KEGG's general ones. This genome's genes are matched to them by orthology.
Class: Genetic Information Processing > Folding, sorting and degradation

[Genes]
* CTC_00382: enolase [K01689; EC 4.2.1.11]
* CTC_01280: polyribonucleotide nucleotidyltransferase [K00962; EC 2.7.7.8]
* CTC_00384: exoribonuclease II [K12573; EC 3.1.13.1]
* CTC_01999: ATP-dependent RNA helicase [K05592; EC 5.6.2.7]
* CTC_02184: ATP-dependent RNA helicase [K05592; EC 5.6.2.7]
* CTC_01499: ATP-dependent RNA helicase [K05592; EC 5.6.2.7]
* CTC_01856: ATP-dependent RNA helicase [K05592; EC 5.6.2.7]
* recQ (CTC_02090): ATP-dependent DNA helicase recQ [K03654; EC 5.6.2.4]
* CTC_00296: transcription termination factor Rho [K03628]
* CTC_01290: hydrolase, predicted metal dependent phosphohydrolase [K18682; EC 3.1.-.-]
* CTC_01058: putative Zn-dependent hydrolase (beta-lactamase superfamily) [K12574; EC 3.1.-.-]
* CTC_02490: 6-phosphofructokinase [K00850; EC 2.7.1.11]
* dnaK (CTC_02031): chaperone protein dnaK [K04043]
* groE (CTC_02413): 60 kDa chaperonin groEL [K04077; EC 5.6.1.7]
